Pentose and glucuronate interconversions in Lactiplantibacillus plantarum
Subsystem of Lactobacillus plantarum strain P86 (Tjmoutinho/Lactobacillus), a genome-scale metabolic model of Lactiplantibacillus plantarum. It holds 13 reactions and 18 genes.
The model file names no subsystems; reactions are grouped by the subsystem or pathway that their identifiers have in BiGG, VMH, KEGG or MetaCyc, so a group may be only a fragment of its pathway.

1. Xylitol:NAD+ 2-oxidoreductase (D-xylulose-forming) (rxn01385_c), EC 1.1.1.9
   NAD + Xylitol <=> NADH + H+ + D-Lyxulose  (cytosol)
   Genes: 1590_._333_._peg_._2484

2. D-xylose aldose-ketose-isomerase (rxn01044_c), EC 5.3.1.5
   Xylose <=> D-Lyxulose  (cytosol)
   Genes: 1590_._333_._peg_._605

3. ATP:D-ribulose 5-phosphotransferase (rxn01114_c), EC 2.7.1.16, 2.7.1.47
   ATP + D-Ribulose <=> ADP + H+ + D-Ribulose5-phosphate  (cytosol)
   Genes: 1590_._333_._peg_._28 or 1590_._333_._peg_._250

4. UTP:alpha-D-glucose-1-phosphate uridylyltransferase (rxn00213_c), EC 2.7.7.9
   UTP + Glucose-1-phosphate <=> PPi + UDP-glucose  (cytosol)
   Genes: 1590_._333_._peg_._1740

5. rxn05122 (rxn05122_c), EC 3.2.1.67
   H2O + Digalacturonate <=> 2 D-Galacturonate  (cytosol)
   Genes: 1590_._333_._peg_._383

6. 2-Dehydro-3-deoxy-D-gluconate:NAD+ 5-oxidoreductase (rxn01124_c), EC 1.1.1.125, 1.1.1.127
   NAD + 2-keto-3-deoxygluconate <=> NADH + H+ + 2,5-Diketo-3-deoxy-D-gluconate  (cytosol)
   Genes: 1590_._333_._peg_._72 or 1590_._333_._peg_._72

7. ATP:L-xylulose 1-phosphotransferase (rxn01390_c), EC 2.7.1.5
   ATP + L-Lyxulose <=> ADP + H+ + L-Xylulose 1-phosphate  (cytosol)
   Genes: 1590_._333_._peg_._3

8. L-xylulose 1-phosphate glycolaldehyde-lyase (glycerone-phosphate-forming) (rxn01308_c), EC 4.1.2.19
   L-Xylulose 1-phosphate <=> Glycerone-phosphate + Glycolaldehyde  (cytosol)
   Genes: 1590_._333_._peg_._1320 or 1590_._333_._peg_._33

9. L-Arabitol:NADP+ 1-oxidoreductase (rxn01291_c), EC 1.1.1.21
   NADP + L-Lyxitol <=> NADPH + H+ + L-Arabinose  (cytosol)
   Genes: 1590_._333_._peg_._159 or 1590_._333_._peg_._230

10. L-Arabinose aldose-ketose-isomerase (rxn01292_c), EC 5.3.1.4
   L-Arabinose <=> L-Ribulose  (cytosol)
   Genes: 1590_._333_._peg_._30 or 1590_._333_._peg_._1259

11. ATP:L-ribulose 5-phosphotransferase (rxn01763_c), EC 2.7.1.16
   ATP + L-Ribulose <=> ADP + H+ + L-ribulose-5-phosphate  (cytosol)
   Genes: 1590_._333_._peg_._28

12. L-ribulose-5-phosphate 4-epimerase (rxn04082_c), EC 5.1.3.4
   L-ribulose-5-phosphate <=> D-Xylulose5-phosphate  (cytosol)
   Genes: 1590_._333_._peg_._29

13. L-ribulose-5-phosphate 3-epimerase (rxn02321_c), EC 5.-.-.-, 5.1.3.1, 5.1.3.22
   L-ribulose-5-phosphate <=> L-Xylulose 5-phosphate  (cytosol)
   Genes: 1590_._333_._peg_._1132 or 1590_._333_._peg_._1971 or 1590_._333_._peg_._84

Genes: 1590_._333_._peg_._2484, 1590_._333_._peg_._29, 1590_._333_._peg_._28, 1590_._333_._peg_._250, 1590_._333_._peg_._30, 1590_._333_._peg_._1259, 1590_._333_._peg_._605, 1590_._333_._peg_._1740, 1590_._333_._peg_._383, 1590_._333_._peg_._72, 1590_._333_._peg_._3, 1590_._333_._peg_._1132, 1590_._333_._peg_._1971, 1590_._333_._peg_._84, 1590_._333_._peg_._159, 1590_._333_._peg_._230, 1590_._333_._peg_._1320, 1590_._333_._peg_._33